Gut microbiome atlas model msp_0585: Starch and sucrose metabolism
Organism: Methanobrevibacter smithii 1 (metagenomic species pangenome msp_0585)
13 reactions.
The model file names no subsystems; reactions are grouped by the subsystem or pathway that their identifiers have in BiGG, VMH, KEGG or MetaCyc, so a group may be only a fragment of its pathway.

reaction | equation | compartment | EC | gene rule | PMID
rxn00020: beta-D-Glucoside glucohydrolase | H2O + CELB => 2 beta-D-Glucose | cytosol | 3.2.1.21 | - | -
rxn00222: 1,4-beta-D-Glucan glucohydrolase | H2O + CELB => 2 D-Glucose | cytosol | 3.2.1.74, 3.2.1.21 | - | -
rxn08126: Amylomaltase (maltotriose) | Maltose + Amylotriose <=> D-Glucose + Maltotetraose | cytosol | 2.4.1.25 | - | -
rxn08127: Amylomaltase (maltotetraose) | Maltose + Maltotetraose <=> D-Glucose + Maltopentaose | cytosol | 2.4.1.25 | - | -
rxn08128: Amylomaltase (maltopentaose) | Maltose + Maltopentaose <=> D-Glucose + Maltohexaose | cytosol | 2.4.1.25 | - | -
rxn01007: UDP-D-glucuronate carboxy-lyase | H+ + UDPglucuronate <=> CO2 + UDP-xylose | cytosol | 4.1.1.35 | - | -
rxn05899: Protein-N(pai)-phosphohistidine:sugar N(pai)-phosphotransferase | H+ + Sucrose + Protein N-pros-phosphohistidine => 6-Phosphosucrose + Protein histidine | cytosol | 2.7.1.69 | - | -
rxn06096: 1,4-alpha-D-Glucan:orthophosphate alpha-D-glucosyltransferase | Phosphate + H+ + Starch <=> Glucose-1-phosphate + Amylose | cytosol | 2.4.1.1 | - | -
rxn06316: Cyclomaltodextrin dextrin-hydrolase (decyclizing) | H2O + Cyclomaltodextrin => Maltodextrin | cytosol | 3.2.1.54 | - | -
rxn06403: D-Glucoside glucohydrolase | H2O + D-Glucoside => D-Glucose + ROH | cytosol | 3.2.1.21 | - | -
rxn11965 | H+ + TRHL + Protein N-pros-phosphohistidine => Trehalose 6-phosphate + Protein histidine | cytosol | 2.7.1.69 | - | -
rxn06097: 1,4-alpha-D-Glucan maltohydrolase | Starch => 4 D-Glucose + Maltose | cytosol | 3.2.1.2 | - | -
rxn00022: alpha-D-Glucoside glucohydrolase | H2O + Maltose => 2 D-Glucose | cytosol | 3.2.1.20 | - | -